SRR9220207.asm1 (Gibbons-Lab/2021_microbiome_course_data): Methylglyoxal Metabolism
Organism: an organism or community that the file does not name
7 reactions and 12 genes.
The model file names no subsystems; reactions are grouped by the subsystem or pathway that their identifiers have in BiGG, VMH, KEGG or MetaCyc, so a group may be only a fragment of its pathway.

- Aminoacetone + H2O + O2 -> Hydrogen peroxide + Methylglyoxal + Ammonium in the cytosol. Aminoacetone:oxygen oxidoreductase(deaminating)(flavin-containing) (EC 1.4.3.21, 1.4.3.4, 1.4.3.6), no gene assigned.
- H+ + Methylglyoxal + Nicotinamide adenine dinucleotide phosphate - reduced -> Acetol cytosol + Nicotinamide adenine dinucleotide phosphate in the cytosol. Aldose reductase (methylglyoxal) (EC 1.1.1.-), encoded by k141_118_14 or k141_158_117 or k141_164_13 or k141_27_8 or k141_2_25 or k141_3_10 or k141_45_24.
- H+ + Methylglyoxal + Nicotinamide adenine dinucleotide - reduced -> D-Lactaldehyde + Nicotinamide adenine dinucleotide in the cytosol. D-Lactaldehyde:NAD+ 1-oxidoreductase (EC 1.1.1.78, 1.1.1.79), encoded by k141_118_14 or k141_2_25 or k141_98_13.
- H+ + D-Lactaldehyde + Nicotinamide adenine dinucleotide - reduced <-> (R)-Propane-1,2-diol + Nicotinamide adenine dinucleotide in the cytosol. Lacaldehyde reductase (R-propane-1,2-diol forming) (EC 1.1.1.77), encoded by k141_2_25.
- Reduced glutathione + Methylglyoxal -> (R)-S-Lactoylglutathione in the cytosol. Lactoylglutathione lyase (EC 4.4.1.5), encoded by k141_133_17 or k141_91_32.
- H2O + (R)-S-Lactoylglutathione -> Reduced glutathione + H+ + D-Lactate in the cytosol. Hydroxyacylglutathione hydrolase (EC 3.1.2.6), encoded by k141_140_24.
- Dihydroxyacetone phosphate -> Methylglyoxal + Phosphate in the cytosol. Methylglyoxal synthase (EC 4.2.3.3), encoded by k141_111_2 (can also be spontaneous).

Genes: k141_118_14, k141_158_117, k141_164_13, k141_27_8, k141_2_25, k141_3_10, k141_45_24, k141_140_24, k141_98_13, k141_133_17, k141_91_32, k141_111_2